KBase model GCF_000186265.1: Amino sugar and nucleotide sugar metabolism
Organism: Cellulophaga algicola DSM 14237
8 reactions and 11 genes.
The model file names no subsystems; reactions are grouped by the subsystem or pathway that their identifiers have in BiGG, VMH, KEGG or MetaCyc, so a group may be only a fragment of its pathway.

1. UDP-N-acetylmuramate:NADP+ oxidoreductase (rxn02285_c0), EC 1.1.1.158, 1.3.1.98
   NADP + UDP-MurNAc <-> NADPH + H+ + UDP-N-acetylglucosamine enolpyruvate  (cytosol)
   Genes: CELAL_RS11470

2. Phosphoenolpyruvate:UDP-N-acetyl-D-glucosamine 1-carboxyvinyl-transferase (rxn00461_c0), EC 2.5.1.7
   UDP-N-acetylglucosamine + Phosphoenolpyruvate <-> Phosphate + UDP-N-acetylglucosamine enolpyruvate  (cytosol)
   Genes: CELAL_RS16695

3. chitobiose N-acetylglucosaminohydrolase (rxn00016_c0), EC 3.2.1.52
   H2O + Chitobiose -> 2 N-Acetyl-D-glucosamine  (cytosol)
   Genes: CELAL_RS13930 and CELAL_RS01500 and CELAL_RS15580

4. Acetyl-CoA:D-glucosamine-1-phosphate N-acetyltransferase (rxn03638_c0), EC 2.3.1.157
   Acetyl-CoA + D-Glucosamine1-phosphate -> CoA + H+ + N-Acetyl-D-glucosamine1-phosphate  (cytosol)
   Genes: CELAL_RS17920

5. UTP:N-acetyl-alpha-D-glucosamine-1-phosphate uridylyltransferase (rxn00293_c0), EC 2.7.7.23
   UTP + N-Acetyl-D-glucosamine1-phosphate <-> PPi + UDP-N-acetylglucosamine  (cytosol)
   Genes: CELAL_RS17920

6. UDP-N-acetyl-D-glucosamine 4-epimerase (rxn00295_c0), EC 5.1.3.2, 5.1.3.7
   UDP-N-acetylglucosamine <-> UDP-N-acetyl-D-galactosamine  (cytosol)
   Genes: CELAL_RS10015 and CELAL_RS15730

7. D-Glucosamine 1-phosphate 1,6-phosphomutase (rxn01485_c0), EC 5.4.2.10
   D-Glucosamine1-phosphate <-> D-Glucosamine phosphate  (cytosol)
   Genes: CELAL_RS18920

8. D-glucosamine-6-phosphate aminohydrolase (ketol isomerizing) (rxn00552_c0), EC 3.5.99.6
   H2O + D-Glucosamine phosphate -> NH3 + D-fructose-6-phosphate  (cytosol)
   Genes: CELAL_RS17740 and CELAL_RS21555

Genes: CELAL_RS10015, CELAL_RS15730, CELAL_RS17740, CELAL_RS21555, CELAL_RS11470, CELAL_RS16695, CELAL_RS13930, CELAL_RS01500, CELAL_RS15580, CELAL_RS17920, CELAL_RS18920